EMBL GEMs Bordetella hinzii F582: Glyoxylate and dicarboxylate metabolism
Organism: Bordetella hinzii F582
3 reactions and 7 genes.
The model file names no subsystems; reactions are grouped by the subsystem or pathway that their identifiers have in BiGG, VMH, KEGG or MetaCyc, so a group may be only a fragment of its pathway.

- Glycolate + O2 -> Glyoxylate + Hydrogen peroxide in the cytosol. Glycolate oxidase (EC 1.1.3.15), encoded by EL326_RS14310 [WP_029580039_1] or (WP_029579668.1 and glcE [WP_029579669_1] and EL326_RS07465 [WP_029579670_1]).
- Glyoxylate + H2O + Nicotinamide adenine dinucleotide -> 2 H+ + Nicotinamide adenine dinucleotide - reduced + Oxalate in the cytosol. Glyoxylate oxidase, encoded by WP_029580606.1 or WP_029581362.1.
- Glycine + H2O + O2 -> Glyoxylate + Hydrogen peroxide + Ammonium in the cytosol. Glycine oxidase (EC 1.4.3.19, 1.4.3.3), encoded by EL326_RS19705 [WP_029578243_1].

Genes: WP_029580606.1, WP_029581362.1, EL326_RS14310, WP_029579668.1, glcE, EL326_RS07465, EL326_RS19705